One subsystem of Path2Models BMID000000142626, a genome-scale metabolic model of Yersinia enterocolitica subsp. palearctica serotype O:3 (strain DSM 13030 / CIP 106945 / Y11): 9 reactions and 15 genes.
The model assigns no subsystems; reactions are grouped by the KEGG pathway of their KEGG reaction, so a group may be only a fragment of its pathway. Arrows are two-way because the pipeline did not curate directions.

1. R07764, EC 4.2.1.134
   H2O + (2E)-Octadecenoyl-[acp] ⇌ 3-Hydroxyoctadecanoyl-[acp]  (intracellular)
   Genes: fabZ [Y11_41131]
   KEGG R07764

2. R07763, EC 1.1.1.100
   H(+) + 3-Oxostearoyl-[acp] + NADPH ⇌ 3-Hydroxyoctadecanoyl-[acp] + NADP(+)  (intracellular)
   Genes: fabG [Y11_05281] or Y11_RS04260 [Y11_09181] or Y11_RS10610 [Y11_22501]
   KEGG R07763

3. R07759, EC 1.1.1.-, 1.1.1.211, 1.1.1.330
   H(+) + 3-oxooctadecanoyl-CoA(4-) + NADPH ⇌ 3-hydroxyoctadecanoyl-CoA(4-) + NADP(+)  (intracellular)
   Genes: fabG [Y11_05281] or Y11_RS04260 [Y11_09181] or Y11_RS10610 [Y11_22501]
   KEGG R07759

4. R07762, EC 2.3.1.179, 2.3.1.199, 2.3.1.41
   CO(2) + 3-Oxostearoyl-[acp] + holo-[acyl-carrier protein] ⇌ carboxyacetyl-[acyl-carrier protein] + palmitoyl-[acyl-carrier protein]  (intracellular)
   Genes: fabF [Y11_04581] or fabF [Y11_05301] or Y11_RS10625 [Y11_22531] or Y11_RS19700 [Y11_41371] or fabB [Y11_01541]
   KEGG R07762

5. R07951, EC 4.2.1.-
   H2O + (2E,6Z,9Z,12Z,15Z,18Z)-Tetracosahexa-2,6,9,12,15,18-enoyl-CoA ⇌ (6Z,9Z,12Z,15Z,18Z)-3-Hydroxytetracosapenta-6,9,12,15,18-enoyl-CoA  (intracellular)
   Genes: fadJ [Y11_01441] or fadB [Y11_34751]
   KEGG R07951

6. Palmitoyl-CoA hydrolase, EC 3.1.2.2, 3.1.2.22
   H2O + palmitoyl-CoA ⇌ H(+) + palmitate + CoA  (intracellular)
   Genes: yciA [Y11_10871] or tesB [Y11_20371] or tesA [Y11_19751] or fadD [Y11_11631] or Y11_RS18505 [Y11_38891]
   KEGG R01274

7. Stearoyl-CoA hydrolase, EC 3.1.2.2, 3.1.2.20
   H2O + stearoyl-CoA(4-) ⇌ H(+) + CoA + stearate  (intracellular)
   Genes: tesB [Y11_20371] or tesA [Y11_19751]
   KEGG R08174

8. Oleoyl-CoA hydrolase, EC 3.1.2.-, 3.1.2.2, 3.1.2.20
   H2O + oleoyl-CoA(4-) ⇌ H(+) + CoA + oleate  (intracellular)
   Genes: tesB [Y11_20371] or tesA [Y11_19751]
   KEGG R08176

9. R07935, EC 4.2.1.-, 4.2.1.74
   H2O + (2E,6Z,9Z,12Z,15Z,18Z,21Z)-Tetracosahepta-2,6,9,12,15,18,21-enoyl- CoA ⇌ (6Z,9Z,12Z,15Z,18Z,21Z)-3-Hydroxytetracosahexa-6,9,12,15,18,21- enoyl-CoA  (intracellular)
   Genes: fadJ [Y11_01441] or fadB [Y11_34751]
   KEGG R07935

Subsystem: Biosynthesis of unsaturated fatty acids